Organism: Rattus norvegicus
Category: Metabolic

Reactions
1. NADH + Dihydroxyacetone phosphate + Hydrogen Ion => NAD + Glycerol 3-phosphate; catalysed by Glycerol-3-phosphate dehydrogenase [NAD(+)], cytoplasmic (Gpd1l)
2. Anteisopentacosanoyl-CoA + Glycerol 3-phosphate => Coenzyme A + LPA(a-25:0/0:0); catalysed by Glycerol-3-phosphate acyltransferase 2, mitochondrial (Gpat2)
3. Transport: LPA(a-25:0/0:0) [Mitochondrial Outer Membrane] => LPA(a-25:0/0:0) [Endoplasmic Reticulum Membrane]
4. LPA(a-25:0/0:0) + Tetradecanoyl-CoA => Coenzyme A + PA(a-25:0/14:0); catalysed by 1-acylglycerol-3-phosphate O-acyltransferase 1
5. Water + PA(a-25:0/14:0) => DG(a-25:0/14:0/0:0) + Phosphate; catalysed by Lipin 2
6. Heptadecanoyl-CoA + DG(a-25:0/14:0/0:0) => Coenzyme A + TG(a-25:0/14:0/17:0); catalysed by Diacylglycerol O-acyltransferase (Dgat1)

Linked pathways
Glycolysis via Dihydroxyacetone phosphate

Proteins
Glycerol-3-phosphate dehydrogenase [NAD(+)] (Gpd1l, D3ZAP9); Glycerol-3-phosphate acyltransferase 2, mitochondrial (Gpat2, D3ZI76); 1-acylglycerol-3-phosphate O-acyltransferase 1; Lipin 2; Diacylglycerol O-acyltransferase 1 (Dgat1, Q9ERM3)

Metabolites
Anteisopentacosanoyl-CoA; Coenzyme A; DG(a-25:0/14:0/0:0); Dihydroxyacetone phosphate; Glycerol 3-phosphate; Heptadecanoyl-CoA; Hydrogen Ion; LPA(a-25:0/0:0); NAD; NADH; PA(a-25:0/14:0); Phosphate; TG(a-25:0/14:0/17:0); Tetradecanoyl-CoA; Water

Description
A triglyceride (TG, triacylglycerol, TAG, or triacylglyceride) is an ester derived from glycerol and three fatty acids. Triglycerides are the main constituents of body fat in humans and other animals, as well as vegetable fat. They are also present in the blood to enable the bidirectional transference of adipose fat and blood glucose from the liver, and are a major component of human skin oils (Wikipedia). De novo biosynthesis of triglycerides is also known as the phosphatidic acid pathway, and it is mainly associated with the liver and adipose tissue. All membrane-localized enzymes are coloured dark green in the image. First, dihydroxyacetone phosphate (or glycerone phosphate) from glycolysis is used by the cytosolic enzyme glycerol-3-phosphate dehydrogenase [NAD(+)] to synthesize sn-glycerol 3-phosphate. Second, the mitochondrial outer membrane enzyme glycerol-3-phosphate acyltransferase esterifies an acyl-group to the sn-1 position of sn-glycerol 3-phosphate to form 1-acyl-sn-glycerol 3-phosphate (lysophosphatidic acid or LPA). The next three steps are localized to the endoplasmic reticulum membrane. The enzyme 1-acyl-sn-glycerol-3-phosphate acyltransferase converts LPA into phosphatidic acid (1,2-diacyl-sn-glycerol 3-phosphate) by esterifying an acyl-group to the sn-2 position of the glycerol backbone. Next, magnesium-dependent phosphatidate phosphatase catalyzes the conversion of phosphatidic acid into diacylglycerol. Last, the enzyme diacylglycerol O-acyltransferase synthesizes triacylglycerol from diacylglycerol and a fatty acyl-CoA.

Pathway: De Novo Triacylglycerol Biosynthesis TG(a-25:0/14:0/17:0) (SMP0107006, PW108047)